Oxidative Phosphorylation in Achromobacter xylosoxidans
Subsystem of Achromobacter xylosoxidans GCA_022488515.1 (cristalzucsd/Achromobacter_xylosoxidans), a genome-scale metabolic model of Achromobacter xylosoxidans. It holds 29 reactions and 72 genes.
The model file names no subsystems; reactions are grouped by the subsystem or pathway that their identifiers have in BiGG, VMH, KEGG or MetaCyc, so a group may be only a fragment of its pathway.

reaction | equation | compartment | EC | gene rule | PMID
Glycerol-3-phosphate dehydrogenase (ubiquinone-8) | Glycerol 3-phosphate + Ubiquinone-8 => Dihydroxyacetone phosphate + Ubiquinol-8 | cytoplasm | - | G_MCH4572399__46__1 [MCH4572399.1] or G_MCH4573822__46__1 [MCH4573822.1] | -
Thioredoxin reductase (NADPH) | H+ + Oxidized thioredoxin + Nicotinamide adenine dinucleotide phosphate - reduced => Nicotinamide adenine dinucleotide phosphate + Reduced thioredoxin | cytoplasm | 1.8.1.9, 1.6.4.5 | G_MCH4575085__46__1 [MCH4575085.1] or G_MCH4577429__46__1 [MCH4577429.1] or G_MCH4572418__46__1 [MCH4572418.1] or G_MCH4572451__46__1 [MCH4572451.1] | -
NADH dehydrogenase (ubiquinone-8 ) | H+ + Ubiquinone-8 + Nicotinamide adenine dinucleotide - reduced => Nicotinamide adenine dinucleotide + Ubiquinol-8 | cytoplasm | - | G_MCH4576746__46__1 [MCH4576746.1] or (G_MCH4572482__46__1 [MCH4572482.1] and G_MCH4572481__46__1 [MCH4572481.1] and G_MCH4572480__46__1 [MCH4572480.1] and G_MCH4572479__46__1 [MCH4572479.1] and G_MCH4572478__46__1 [MCH4572478.1] and G_MCH4572477__46__1 [MCH4572477.1] and G_MCH4572476__46__1 [MCH4572476.1] and G_MCH4572475__46__1 [MCH4572475.1] and G_MCH4572474__46__1 [MCH4572474.1] and G_MCH4572473__46__1 [MCH4572473.1] and G_MCH4572472__46__1 [MCH4572472.1] and G_MCH4572471__46__1 [MCH4572471.1] and G_MCH4572470__46__1 [MCH4572470.1]) | -
NAD(P) transhydrogenase (periplasm) | 2 H+ [periplasm] + Nicotinamide adenine dinucleotide phosphate [cytoplasm] + Nicotinamide adenine dinucleotide - reduced [cytoplasm] => 2 H+ [cytoplasm] + Nicotinamide adenine dinucleotide [cytoplasm] + Nicotinamide adenine dinucleotide phosphate - reduced [cytoplasm] | several | 1.6.1.1 | G_MCH4572617__46__1 [MCH4572617.1] and G_MCH4572615__46__1 [MCH4572615.1] | -
ATP synthase (four protons for one ATP) (periplasm) | 4 H+ [periplasm] + ADP [cytoplasm] + Phosphate [cytoplasm] <=> 3 H+ [cytoplasm] + ATP [cytoplasm] + H2O [cytoplasm] | several | 3.6.3.14 | G_MCH4576728__46__1 [MCH4576728.1] and G_MCH4576728__46__1 [MCH4576728.1] and G_MCH4576728__46__1 [MCH4576728.1] and G_MCH4576731__46__1 [MCH4576731.1] and G_MCH4576732__46__1 [MCH4576732.1] and G_MCH4576732__46__1 [MCH4576732.1] and (G_MCH4576734__46__1 [MCH4576734.1] or G_MCH4576734__46__1 [MCH4576734.1]) and G_MCH4576735__46__1 [MCH4576735.1] | -
Cytochrome oxidase bd (ubiquinol-8: 2 protons) (periplasm) | 2 H+ [cytoplasm] + 0.5 O2 [cytoplasm] + Ubiquinol-8 [cytoplasm] => 2 H+ [periplasm] + H2O [cytoplasm] + Ubiquinone-8 [cytoplasm] | several | - | (G_MCH4576218__46__1 [MCH4576218.1] or G_MCH4573162__46__1 [MCH4573162.1] or G_MCH4575137__46__1 [MCH4575137.1]) and (G_MCH4576219__46__1 [MCH4576219.1] or G_MCH4573163__46__1 [MCH4573163.1] or G_MCH4575138__46__1 [MCH4575138.1]) and G_MCH4575139__46__1 [MCH4575139.1] | -
L-Lactate dehydrogenase (ubiquinone) | Ubiquinone-8 + L-Lactate => Ubiquinol-8 + Pyruvate | cytoplasm | 1.1.2.3 | G_MCH4573429__46__1 [MCH4573429.1] or G_MCH4576710__46__1 [MCH4576710.1] or G_MCH4577934__46__1 [MCH4577934.1] or G_MCH4574095__46__1 [MCH4574095.1] or G_MCH4576758__46__1 [MCH4576758.1] or G_MCH4577579__46__1 [MCH4577579.1] | -
Pyruvate oxidase | H2O + Ubiquinone-8 + Pyruvate => Acetate + Ubiquinol-8 + CO2 | cytoplasm | - | G_MCH4573303__46__1 [MCH4573303.1] | -
NADPH Quinone Reductase (Ubiquinone-8) | H+ + Ubiquinone-8 + Nicotinamide adenine dinucleotide phosphate - reduced => Ubiquinol-8 + Nicotinamide adenine dinucleotide phosphate | cytoplasm | - | G_MCH4572472__46__1 [MCH4572472.1] or G_MCH4572434__46__1 [MCH4572434.1] or G_MCH4572470__46__1 [MCH4572470.1] or G_MCH4572471__46__1 [MCH4572471.1] | -
Polyphosphate kinase | ATP + Diphosphate => Inorganic triphosphate + ADP | cytoplasm | - | G_MCH4576984__46__1 [MCH4576984.1] | -
Polyphosphate kinase | Phosphate + ATP => ADP + Diphosphate | cytoplasm | - | G_MCH4576984__46__1 [MCH4576984.1] | -
Quinol monooxygenase (Ubiquinol-8) | 2 O2 + Ubiquinol-8 => 2 H+ + 2 Superoxide anion + Ubiquinone-8 | cytoplasm | - | - | -
Hydrogenase (ubiquinone-8: 2 protons) (periplasm) | 2 H+ [cytoplasm] + Ubiquinone-8 [cytoplasm] + Hydrogen [cytoplasm] => 2 H+ [periplasm] + Ubiquinol-8 [cytoplasm] | several | - | G_MCH4572482__46__1 [MCH4572482.1] or G_MCH4572482__46__1 [MCH4572482.1] | -
NADH dehydrogenase (ubiquinone-8 & 3 protons) (periplasm) | 4 H+ [cytoplasm] + Ubiquinone-8 [cytoplasm] + Nicotinamide adenine dinucleotide - reduced [cytoplasm] => 3 H+ [periplasm] + Nicotinamide adenine dinucleotide [cytoplasm] + Ubiquinol-8 [cytoplasm] | several | 1.6.5.3 | G_MCH4577574__46__1 [MCH4577574.1] | -
NAD transhydrogenase | Nicotinamide adenine dinucleotide + Nicotinamide adenine dinucleotide phosphate - reduced => Nicotinamide adenine dinucleotide phosphate + Nicotinamide adenine dinucleotide - reduced | cytoplasm | 1.6.1.3, 1.6.1.2, 1.6.1.1 | G_MCH4572617__46__1 [MCH4572617.1] and G_MCH4572616__46__1 [MCH4572616.1] and G_MCH4572615__46__1 [MCH4572615.1] | -
Glucose dehydrogenase (ubiquinone-8 as acceptor) (periplasm) | H2O [periplasm] + D-Glucose [periplasm] + Ubiquinone-8 [cytoplasm] => H+ [periplasm] + D-Gluconate [periplasm] + Ubiquinol-8 [cytoplasm] | several | - | G_MCH4576262__46__1 [MCH4576262.1] | -
D-lactate dehydrogenase | Ubiquinone-8 + D-Lactate => Ubiquinol-8 + Pyruvate | cytoplasm | - | G_MCH4571976__46__1 [MCH4571976.1] | -
Cytochrome oxidase bo3 (ubiquinol-8: 4 protons) (periplasm) | 4 H+ [cytoplasm] + 0.5 O2 [cytoplasm] + Ubiquinol-8 [cytoplasm] => 4 H+ [periplasm] + H2O [cytoplasm] + Ubiquinone-8 [cytoplasm] | several | - | (G_MCH4574446__46__1 [MCH4574446.1] or G_MCH4573636__46__1 [MCH4573636.1]) and (G_MCH4574445__46__1 [MCH4574445.1] or G_MCH4574445__46__1 [MCH4574445.1] or G_MCH4573635__46__1 [MCH4573635.1]) and (G_MCH4574447__46__1 [MCH4574447.1] or G_MCH4573637__46__1 [MCH4573637.1]) and (G_MCH4573638__46__1 [MCH4573638.1] or G_MCH4574448__46__1 [MCH4574448.1]) | -
Nitrite Reductase (NADH) | 5 H+ + 3 Nicotinamide adenine dinucleotide - reduced + Nitrite => 3 Nicotinamide adenine dinucleotide + Ammonium + 2 H2O | cytoplasm | 1.7.1.4, 1.7.1.15 | G_MCH4573659__46__1 [MCH4573659.1] and G_MCH4573660__46__1 [MCH4573660.1] | -
Succinate dehydrogenase (irreversible) | Ubiquinone-8 + Succinate => Ubiquinol-8 + Fumarate | cytoplasm | - | G_MCH4574772__46__1 [MCH4574772.1] and G_MCH4574771__46__1 [MCH4574771.1] and G_MCH4574774__46__1 [MCH4574774.1] and G_MCH4574773__46__1 [MCH4574773.1] and G_MCH4574770__46__1 [MCH4574770.1] and G_MCH4577252__46__1 [MCH4577252.1] | -
Carnitine-CoA Ligase | ATP + L-Carnitine + Coenzyme A => ADP + Phosphate + L-Carnitinyl-CoA | cytoplasm | - | G_MCH4577198__46__1 [MCH4577198.1] | -
Carnityl-CoA dehydratse | L-Carnitinyl-CoA <=> H2O + Crotonobetainyl-CoA | cytoplasm | 4.2.1.149 | G_MCH4576854__46__1 [MCH4576854.1] | -
Carnitine-CoA racemase | L-Carnitinyl-CoA <=> D-carnitinyl-CoA | cytoplasm | 5.1.1 | G_MCH4576854__46__1 [MCH4576854.1] | -
D-Carnitine-CoA Ligase | ATP + D-Carnitine + Coenzyme A => ADP + Phosphate + D-carnitinyl-CoA | cytoplasm | - | G_MCH4577198__46__1 [MCH4577198.1] | -
Crotonobetaine-CoA Ligase | Crotonobetaine + ATP + Coenzyme A => ADP + Phosphate + Crotonobetainyl-CoA | cytoplasm | - | G_MCH4577198__46__1 [MCH4577198.1] | -
Formate dehydrogenase (quinone-8) (periplasm) | 2 H+ [cytoplasm] + Formate [periplasm] + Ubiquinone-8 [cytoplasm] => H+ [periplasm] + Ubiquinol-8 [cytoplasm] + CO2 [periplasm] | several | - | G_MCH4576577__46__1 [MCH4576577.1] and (G_MCH4576576__46__1 [MCH4576576.1] or G_MCH4576576__46__1 [MCH4576576.1]) and G_MCH4576575__46__1 [MCH4576575.1] | -
Hydrogenase (Demethylmenaquinone-8: 2 protons) (periplasm) | 2 H+ [cytoplasm] + 2-Demethylmenaquinone 8 [cytoplasm] + Hydrogen [cytoplasm] => 2 H+ [periplasm] + 2-Demethylmenaquinol 8 [cytoplasm] | several | 1.18.99.1 | G_MCH4576656__46__1 [MCH4576656.1] | -
Dimethyl sulfoxide reductase (Demethylmenaquinol 8) | 2-Demethylmenaquinol 8 + Dimethyl sulfoxide => 2-Demethylmenaquinone 8 + H2O + Dimethyl sulfide | cytoplasm | - | G_MCH4576656__46__1 [MCH4576656.1] and G_MCH4576657__46__1 [MCH4576657.1] and G_MCH4576658__46__1 [MCH4576658.1] | -
Glycerol-3-phosphate dehydrogenase (demethylmenaquinone-8) | Glycerol 3-phosphate + 2-Demethylmenaquinone 8 => Dihydroxyacetone phosphate + 2-Demethylmenaquinol 8 | cytoplasm | 1.1.99.5 | G_MCH4577118__46__1 [MCH4577118.1] | -